A KEGG organism pathway
Organism: Prochlorococcus sp. MIT 0801 (Prokaryotes > Bacteria > Cyanobacteriota > Prochlorococcus)
Genes are placed on KEGG's reference pathway by orthology. The organism may not use every step.

Reactions:
  1D-myo-Inositol 3-phosphate => myo-Inositol. 1D-myo-Inositol 3-phosphate + H2O <=> myo-Inositol + Orthophosphate (R01187, EC 3.1.3.25). Catalysed by myo-inositol-1(or 4)-monophosphatase: EW15_0182, EW15_0997.
  Inositol 1-phosphate => myo-Inositol. Inositol 1-phosphate + H2O <=> myo-Inositol + Orthophosphate (R01185, EC 3.1.3.25). Catalysed by myo-inositol-1(or 4)-monophosphatase: EW15_0182, EW15_0997.
  Glycerone phosphate => D-Glyceraldehyde 3-phosphate. D-Glyceraldehyde 3-phosphate <=> Glycerone phosphate (R01015, EC 5.3.1.1). Catalysed by triosephosphate isomerase (TIM): EW15_1080.
  myo-Inositol 4-phosphate => myo-Inositol. myo-Inositol 4-phosphate + H2O <=> myo-Inositol + Orthophosphate (R01186, EC 3.1.3.25). Catalysed by myo-inositol-1(or 4)-monophosphatase: EW15_0182, EW15_0997.

This pathway is Inositol phosphate metabolism - Prochlorococcus sp. MIT 0801.
KEGG pathway prm00562
Class: Metabolism > Carbohydrate metabolism
